A KEGG organism pathway
Organism: Trueperella bialowiezensis (Prokaryotes > Bacteria > Actinomycetota > Trueperella)
Genes are placed on KEGG's reference pathway by orthology. The organism may not use every step.

[Reaction sequence 1]
(1) ADP => dADP. dADP + Thioredoxin disulfide + H2O <=> Thioredoxin + ADP (R02017, EC 1.17.4.1). Catalysed by ribonucleoside-diphosphate reductase alpha chain: nrdE2 (NCTC13354_01093); ribonucleoside-diphosphate reductase beta chain: nrdF2 (NCTC13354_01106).
(2) dADP <=> dATP. ATP + dADP <=> ADP + dATP (R01137, EC 2.7.4.6). Catalysed by nucleoside-diphosphate kinase: ndkA (NCTC13354_00392).
(3) New starting compound: GDP => dGDP. dGDP + Thioredoxin disulfide + H2O <=> GDP + Thioredoxin (R02019, EC 1.17.4.1). Catalysed by ribonucleoside-diphosphate reductase alpha chain: nrdE2; ribonucleoside-diphosphate reductase beta chain: nrdF2.
(4) dGDP <=> dGTP. ATP + dGDP <=> ADP + dGTP (R01857, EC 2.7.4.6). Catalysed by nucleoside-diphosphate kinase: ndkA.
(5) New starting compound: CDP => dCDP. dCDP + Thioredoxin disulfide + H2O <=> Thioredoxin + CDP (R02024, EC 1.17.4.1). Catalysed by ribonucleoside-diphosphate reductase alpha chain: nrdE2; ribonucleoside-diphosphate reductase beta chain: nrdF2.
(6) dCDP <=> dCTP. ATP + dCDP <=> ADP + dCTP (R02326, EC 2.7.4.6). Catalysed by nucleoside-diphosphate kinase: ndkA.
(7) New starting compound: UDP <=> dUDP. dUDP + Thioredoxin disulfide + H2O <=> Thioredoxin + UDP (R02018, EC 1.17.4.1). Catalysed by ribonucleoside-diphosphate reductase alpha chain: nrdE2; ribonucleoside-diphosphate reductase beta chain: nrdF2.
(8) dUDP <=> dUTP. ATP + dUDP <=> ADP + dUTP (R02331, EC 2.7.4.6). Catalysed by nucleoside-diphosphate kinase: ndkA.

[Reaction sequence 2]
(1) IMP => Xanthosine 5'-phosphate. IMP + NAD+ + H2O <=> Xanthosine 5'-phosphate + NADH + H+ (R01130, EC 1.1.1.205). Catalysed by IMP dehydrogenase: NCTC13354_00480, guaB (NCTC13354_00488).
(2) Xanthosine 5'-phosphate => GMP. ATP + Xanthosine 5'-phosphate + Ammonia <=> AMP + Diphosphate + GMP (R01230, EC 6.3.5.2). Catalysed by GMP synthase (glutamine-hydrolysing): guaA_1 (NCTC13354_00042), guaA_2 (NCTC13354_00471). Alternatively: ATP + Xanthosine 5'-phosphate + L-Glutamine + H2O <=> AMP + Diphosphate + GMP + L-Glutamate (R01231, EC 6.3.5.2). Catalysed by GMP synthase (glutamine-hydrolysing): guaA_1, guaA_2.
(3) GMP <=> GDP. ATP + GMP <=> ADP + GDP (R00332, EC 2.7.4.8). Catalysed by guanylate kinase: gmk (NCTC13354_00124).
(4) GDP <=> GTP. ATP + GDP <=> ADP + GTP (R00330, EC 2.7.4.6). Catalysed by nucleoside-diphosphate kinase: ndkA.

[Reaction sequence 3]
(1) IMP => N6-(1,2-Dicarboxyethyl)-AMP. GTP + IMP + L-Aspartate <=> GDP + Orthophosphate + N6-(1,2-Dicarboxyethyl)-AMP (R01135, EC 6.3.4.4). Catalysed by adenylosuccinate synthase: purA (NCTC13354_01290).
(2) N6-(1,2-Dicarboxyethyl)-AMP => AMP. N6-(1,2-Dicarboxyethyl)-AMP <=> Fumarate + AMP (R01083, EC 4.3.2.2). Catalysed by adenylosuccinate lyase: purB (NCTC13354_01178).
(3) AMP <=> ADP. ATP + AMP <=> 2 ADP (R00127, EC 2.7.4.3). Catalysed by adenylate kinase: adk (NCTC13354_00523).
(4) ADP <=> ATP. ATP + NDP <=> ADP + Nucleoside triphosphate (R00331, EC 2.7.4.6). Catalysed by nucleoside-diphosphate kinase: ndkA.

[Reaction sequence 4 (genes listed for only part of it)]
(1) UDP <=> dUDP. Reaction R02018 (nrdE2, nrdF2), as in step 7 of reaction sequence 1.
(2) dUDP <=> dUTP. Reaction R02331 (ndkA), as in step 8 of reaction sequence 1.
(3) dUTP => dUMP. Reaction R02100. No gene is listed for this step.
(4) dUMP => dTMP. dUMP + 5,10-Methylenetetrahydrofolate <=> Dihydrofolate + dTMP (R02101, EC 2.1.1.45). Catalysed by thymidylate synthase: thyA (NCTC13354_01541).
(5) dTMP => dTDP. ATP + dTMP <=> ADP + dTDP (R02094, EC 2.7.4.9). Catalysed by dTMP kinase: tmk (NCTC13354_00853).
(6) dTDP <=> dTTP. ATP + dTDP <=> ADP + dTTP (R02093, EC 2.7.4.6). Catalysed by nucleoside-diphosphate kinase: ndkA.

[Reaction sequence 5 (genes listed for only part of it)]
(1) AMP => IMP. Reaction R00181. No gene is listed for this step.
(2) IMP => Inosine. IMP + H2O <=> Inosine + Orthophosphate (R01126, EC 3.1.3.5). Catalysed by 5'-nucleotidase: nagD_2 (NCTC13354_01692).
(3) From the substrate of step 1: AMP => Adenosine. AMP + H2O <=> Adenosine + Orthophosphate (R00183, EC 3.1.3.5). Catalysed by 5'-nucleotidase: nagD_2.
(4) Adenosine => Inosine. Adenosine + H2O <=> Inosine + Ammonia (R01560, EC 3.5.4.4). Catalysed by adenosine deaminase: NCTC13354_00577; purine-nucleoside/S-methyl-5'-thioadenosine phosphorylase / adenosine deaminase: yfiH (NCTC13354_00284).
(5) Inosine <=> Hypoxanthine. Inosine + Orthophosphate <=> Hypoxanthine + alpha-D-Ribose 1-phosphate (R01863, EC 2.4.2.1). Catalysed by purine-nucleoside phosphorylase: deoD (NCTC13354_01813); purine-nucleoside/S-methyl-5'-thioadenosine phosphorylase / adenosine deaminase: yfiH.
(6) Hypoxanthine => Xanthine. Reaction R01768 or R01769. No gene is listed for this step.
(7) Xanthine => Urate. Reaction R02103 or R02107. No gene is listed for this step.

[Reaction sequence 6 (genes listed for only part of it)]
(1) UMP <=> UDP. ATP + UMP <=> ADP + UDP (R00158, EC 2.7.4.22). Catalysed by uridylate kinase: pyrH (NCTC13354_00363).
(2) UDP <=> UTP. ATP + UDP <=> ADP + UTP (R00156, EC 2.7.4.6). Catalysed by nucleoside-diphosphate kinase: ndkA.
(3) UTP => CTP. Reaction R00571 or R00573. No gene is listed for this step.
(4) CTP <=> CDP. ATP + CDP <=> ADP + CTP (R00570, EC 2.7.4.6). Catalysed by nucleoside-diphosphate kinase: ndkA.

[Reaction sequence 7 (genes listed for only part of it)]
(1) GMP => Guanosine. GMP + H2O <=> Guanosine + Orthophosphate (R01227, EC 3.1.3.5). Catalysed by 5'-nucleotidase: nagD_2.
(2) Guanosine <=> Guanine. Guanosine + Orthophosphate <=> Guanine + alpha-D-Ribose 1-phosphate (R02147, EC 2.4.2.1). Catalysed by purine-nucleoside phosphorylase: deoD; purine-nucleoside/S-methyl-5'-thioadenosine phosphorylase / adenosine deaminase: yfiH.
(3) Guanine => Xanthine. Reaction R01676. No gene is listed for this step.
(4) Xanthine => Urate. Reaction R02103 or R02107. No gene is listed for this step.

[Further reactions]
- Adenine <=> AMP. AMP + Diphosphate <=> Adenine + 5-Phospho-alpha-D-ribose 1-diphosphate (R00190, EC 2.4.2.7). Catalysed by adenine phosphoribosyltransferase: apt (NCTC13354_00155).
- Hypoxanthine => IMP. IMP + Diphosphate <=> Hypoxanthine + 5-Phospho-alpha-D-ribose 1-diphosphate (R01132, EC 2.4.2.8). Catalysed by hypoxanthine phosphoribosyltransferase: hpt (NCTC13354_01373).
- dGTP => Deoxyguanosine. dGTP + H2O <=> Deoxyguanosine + Triphosphate (R01856, EC 3.1.5.1). Catalysed by dGTPase: dgt (NCTC13354_00268).
- dGMP => Deoxyguanosine. dGMP + H2O <=> Deoxyguanosine + Orthophosphate (R01968, EC 3.1.3.5). Catalysed by 5'-nucleotidase: nagD_2.
- Deoxyguanosine <=> Guanine. Deoxyguanosine + Orthophosphate <=> Guanine + 2-Deoxy-D-ribose 1-phosphate (R01969, EC 2.4.2.1). Catalysed by purine-nucleoside phosphorylase: deoD.
- Guanine => GMP. GMP + Diphosphate <=> Guanine + 5-Phospho-alpha-D-ribose 1-diphosphate (R01229, EC 2.4.2.8). Catalysed by hypoxanthine phosphoribosyltransferase: hpt.
- dGMP <=> dGDP. ATP + dGMP <=> ADP + dGDP (R02090, EC 2.7.4.8). Catalysed by guanylate kinase: gmk.
- Cytosine => Uracil. Cytosine + H2O <=> Uracil + Ammonia (R00974, EC 3.5.4.1). Catalysed by cytosine/creatinine deaminase: codA (NCTC13354_01737).
- Uracil => UMP. UMP + Diphosphate <=> Uracil + 5-Phospho-alpha-D-ribose 1-diphosphate (R00966, EC 2.4.2.9). Catalysed by uracil phosphoribosyltransferase: upp (NCTC13354_00897).
- UMP => Uridine. UMP + H2O <=> Uridine + Orthophosphate (R00963, EC 3.1.3.5). Catalysed by 5'-nucleotidase: nagD_2.
- Uridine => UMP. ATP + Uridine <=> ADP + UMP (R00964, EC 2.7.1.48). Catalysed by uridine kinase: NCTC13354_01390.
- Uridine => UMP. GTP + Uridine <=> GDP + UMP (R00968, EC 2.7.1.48). Catalysed by uridine kinase: NCTC13354_01390.
- CMP => Cytidine. CMP + H2O <=> Cytidine + Orthophosphate (R00511, EC 3.1.3.5). Catalysed by 5'-nucleotidase: nagD_2.
- Cytidine => CMP. ATP + Cytidine <=> ADP + CMP (R00513, EC 2.7.1.48). Catalysed by uridine kinase: NCTC13354_01390.
- Cytidine => CMP. GTP + Cytidine <=> GDP + CMP (R00517, EC 2.7.1.48). Catalysed by uridine kinase: NCTC13354_01390.
- Cytidine => Uridine. Cytidine + H2O <=> Uridine + Ammonia (R01878, EC 3.5.4.5). Catalysed by cytidine deaminase: cdd (NCTC13354_01658).
- dUMP => dUDP. ATP + dUMP <=> ADP + dUDP (R02098, EC 2.7.4.9). Catalysed by dTMP kinase: tmk.
- dUMP => Deoxyuridine. dUMP + H2O <=> Deoxyuridine + Orthophosphate (R02102, EC 3.1.3.5). Catalysed by 5'-nucleotidase: nagD_2.
- Deoxyuridine => dUMP. ATP + Deoxyuridine <=> ADP + dUMP (R02099, EC 2.7.1.21). Catalysed by thymidine kinase: tdk (NCTC13354_01812).
- dCMP => Deoxycytidine. dCMP + H2O <=> Deoxycytidine + Orthophosphate (R01664, EC 3.1.3.5). Catalysed by 5'-nucleotidase: nagD_2.
- Deoxycytidine => Deoxyuridine. Deoxycytidine + H2O <=> Deoxyuridine + Ammonia (R02485, EC 3.5.4.5). Catalysed by cytidine deaminase: cdd.
- dCTP => dUTP. dCTP + H2O <=> dUTP + Ammonia (R02325, EC 3.5.4.13). Catalysed by dCTP deaminase: dcd (NCTC13354_01244).
- dTMP => Thymidine. dTMP + H2O <=> Thymidine + Orthophosphate (R01569, EC 3.1.3.5). Catalysed by 5'-nucleotidase: nagD_2.
- Thymidine => dTMP. ATP + Thymidine <=> ADP + dTMP (R01567, EC 2.7.1.21). Catalysed by thymidine kinase: tdk.
- Thymidine <=> Thymine. Thymidine + Orthophosphate <=> Thymine + 2-Deoxy-D-ribose 1-phosphate (R01570, EC 2.4.2.4). Catalysed by thymidine phosphorylase: pdp (NCTC13354_01659).
- dTTP => dTMP. dTTP + H2O <=> dTMP + Diphosphate (R11323, EC 3.6.1.-). Catalysed by nucleoside triphosphate pyrophosphatase: maf (NCTC13354_00641).
- Adenosine <=> Adenine. Adenosine + Orthophosphate <=> Adenine + alpha-D-Ribose 1-phosphate (R01561, EC 2.4.2.1). Catalysed by purine-nucleoside phosphorylase: deoD; purine-nucleoside/S-methyl-5'-thioadenosine phosphorylase / adenosine deaminase: yfiH.
- Xanthine => Xanthosine 5'-phosphate. Xanthosine 5'-phosphate + Diphosphate <=> Xanthine + 5-Phospho-alpha-D-ribose 1-diphosphate (R02142, EC 2.4.2.8). Catalysed by hypoxanthine phosphoribosyltransferase: hpt.
- Xanthosine 5'-phosphate => Xanthosine. Xanthosine 5'-phosphate + H2O <=> Xanthosine + Orthophosphate (R02719, EC 3.1.3.5). Catalysed by 5'-nucleotidase: nagD_2.
- Xanthosine <=> Xanthine. Xanthosine + Orthophosphate <=> Xanthine + alpha-D-Ribose 1-phosphate (R02297, EC 2.4.2.1). Catalysed by purine-nucleoside phosphorylase: deoD.
- ATP => dATP. ATP + Formate <=> dATP + CO2 + H2O (R11634, EC 1.1.98.6). Catalysed by ribonucleoside-triphosphate reductase (formate): nrdD (NCTC13354_01124).
- GTP => dGTP. GTP + Formate <=> dGTP + CO2 + H2O (R11633, EC 1.1.98.6). Catalysed by ribonucleoside-triphosphate reductase (formate): nrdD.
- UTP => UMP. UTP + H2O <=> UMP + Diphosphate (R00662, EC 3.6.1.-). Catalysed by nucleoside triphosphate pyrophosphatase: maf.
- UTP => dUTP. UTP + Formate <=> dUTP + CO2 + H2O (R11635, EC 1.1.98.6). Catalysed by ribonucleoside-triphosphate reductase (formate): nrdD.
- CTP => CMP. CTP + H2O <=> CMP + Diphosphate (R00515, EC 3.6.1.-). Catalysed by nucleoside triphosphate pyrophosphatase: maf.
- CTP => dCTP. CTP + Formate <=> dCTP + CO2 + H2O (R11636, EC 1.1.98.6). Catalysed by ribonucleoside-triphosphate reductase (formate): nrdD.
- XTP => Xanthosine 5'-phosphate. XTP + H2O <=> Xanthosine 5'-phosphate + Diphosphate (R02720, EC 3.6.1.66). Catalysed by XTP/dITP diphosphohydrolase: NCTC13354_01732.
- dIDP <=> dITP. ATP + dIDP <=> ADP + dITP (R03530, EC 2.7.4.6). Catalysed by nucleoside-diphosphate kinase: ndkA.
- dITP => 2'-Deoxyinosine 5'-phosphate. dITP + H2O <=> 2'-Deoxyinosine 5'-phosphate + Diphosphate (R03531, EC 3.6.1.66). Catalysed by XTP/dITP diphosphohydrolase: NCTC13354_01732.
- 2'-Deoxyinosine 5'-phosphate => Deoxyinosine. 2'-Deoxyinosine 5'-phosphate + H2O <=> Deoxyinosine + Orthophosphate (R12958, EC 3.1.3.5). Catalysed by 5'-nucleotidase: nagD_2.
- Deoxyinosine <=> Hypoxanthine. Deoxyinosine + Orthophosphate <=> Hypoxanthine + 2-Deoxy-D-ribose 1-phosphate (R02748, EC 2.4.2.1). Catalysed by purine-nucleoside phosphorylase: deoD.
- IDP <=> ITP. ATP + IDP <=> ADP + ITP (R00722, EC 2.7.4.6). Catalysed by nucleoside-diphosphate kinase: ndkA.
- dAMP <=> dADP. ATP + dAMP <=> ADP + dADP (R01547, EC 2.7.4.3). Catalysed by adenylate kinase: adk.
- dAMP => Deoxyadenosine. dAMP + H2O <=> Deoxyadenosine + Orthophosphate (R02088, EC 3.1.3.5). Catalysed by 5'-nucleotidase: nagD_2.
- Deoxyadenosine => Deoxyinosine. Deoxyadenosine + H2O <=> Deoxyinosine + Ammonia (R02556, EC 3.5.4.4). Catalysed by adenosine deaminase: NCTC13354_00577.
- Deoxyadenosine <=> Adenine. Deoxyadenosine + Orthophosphate <=> Adenine + 2-Deoxy-D-ribose 1-phosphate (R02557, EC 2.4.2.1). Catalysed by purine-nucleoside phosphorylase: deoD.

The pathway described above: Nucleotide metabolism - Trueperella bialowiezensis
KEGG pathway tbw01232
Class: Pathway map

[Modules complete in this genome]
- Adenine ribonucleotide biosynthesis, IMP => ADP,ATP (M00049)
- Guanine ribonucleotide biosynthesis, IMP => GDP,GTP (M00050)
- Deoxyribonucleotide biosynthesis, ADP/GDP/CDP/UDP => dATP/dGTP/dCTP/dUTP (M00053)
